The Consensus Genome-Scale Metabolic Model of Yeast (hongzhonglu/digital_cell_course): Citrate cycle (TCA cycle)
Organism: Saccharomyces cerevisiae S288C
18 reactions and 24 genes.

- citrate <=> cis-aconitate + H2O in the cytoplasm. citrate to cis-aconitate(3-), cytoplasmic (EC 4.2.1.3), encoded by ACO1. PMID 15975908.
- cis-aconitate + H2O <=> isocitrate in the cytoplasm. cis-aconitate(3-) to isocitrate (EC 4.2.1.3), encoded by ACO1. PMID 15975908.
- isocitrate + NADP(+) <=> 2-oxoglutarate + CO2 + NADPH in the cytoplasm. isocitrate dehydrogenase (NADP) (EC 1.1.1.42), encoded by IDP2. PMID 9175438.
- fumarate + H2O <=> (S)-malate in the cytoplasm. fumarase, cytoplasmic (EC 4.2.1.2), encoded by FUM1. PMID 11585823, 20231875.
- (S)-malate + NAD <=> H+ + NADH + oxaloacetate in the cytoplasm. malate dehydrogenase, cytoplasmic (EC 1.1.1.37), encoded by MDH2. PMID 11914276.
- (S)-malate + NAD <=> H+ + NADH + oxaloacetate in the peroxisome. malate dehydrogenase, peroxisomal (EC 1.1.1.37), encoded by MDH3. PMID 9175438.
- cis-aconitate + H2O <=> isocitrate in the mitochondrion. cis-aconitate(3-) to isocitrate (EC 4.2.1.3), encoded by ACO1. PMID 21623372.
- isocitrate + NAD => 2-oxoglutarate + CO2 + NADH in the mitochondrion. isocitrate dehydrogenase (NAD+) (EC 1.1.1.41), encoded by IDH1 and IDH2. PMID 1644826.
- 2-oxoglutarate + H+ + lipoamide => CO2 + S(8)-succinyldihydrolipoamide in the mitochondrion. oxoglutarate dehydrogenase (lipoamide) (EC 1.2.4.2, 1.8.1.4, 2.3.1.61), encoded by (KGD2 and LPD1 and KGD1 and KGD4) or (KGD2 and LPD1 and KGD1). PMID 10224250.
- CoA + S(8)-succinyldihydrolipoamide => dihydrolipoamide + succinyl-CoA in the mitochondrion. oxoglutarate dehydrogenase (dihydrolipoamide S-succinyltransferase) (EC 1.2.4.2, 1.8.1.4, 2.3.1.61), encoded by (KGD2 and LPD1 and KGD1 and KGD4) or (KGD2 and LPD1 and KGD1). PMID 2178788.
- ADP + phosphate + succinyl-CoA => ATP + CoA + succinate in the mitochondrion. succinate-CoA ligase (ADP-forming) (EC 6.2.1.5), encoded by LSC2 and LSC1. PMID 9874242.
- FADH2 + fumarate <=> FAD + H+ + succinate in the mitochondrion. fumarate reductase (EC 1.3.1.6), encoded by FRD1. PMID 22672422, 8946166, 9587404. model.S(606,350) curated (PR #222)
- succinate + ubiquinone-6 <=> fumarate + ubiquinol-6 in the mitochondrion. succinate dehydrogenase (ubiquinone-6) (EC 1.3.5.1), encoded by (SDH4 and SDH9 and SDH3 and SDH2) or (SDH4 and SDH3 and SDH1 and SDH2) or (SHH4 and SDH9 and SDH3 and SDH2). PMID 9929002.
- fumarate + H2O <=> (S)-malate in the mitochondrion. fumarase (EC 4.2.1.2), encoded by FUM1. PMID 9627400.
- (S)-malate + NAD <=> H+ + NADH + oxaloacetate in the mitochondrion. malate dehydrogenase (EC 1.1.1.37), encoded by MDH1. PMID 9175438.
- acetyl-CoA + H2O + oxaloacetate => citrate + CoA + H+ in the mitochondrion. citrate synthase (EC 2.3.3.1), encoded by CIT1 or CIT3. PMID 9140965.
- citrate <=> cis-aconitate + H2O in the mitochondrion. citrate to cis-aconitate(3-) (EC 4.2.1.3), encoded by ACO1. PMID 21623372.
- isocitrate + NADP(+) => 2-oxoglutarate + CO2 + NADPH in the mitochondrion. isocitrate dehydrogenase (EC 1.1.1.42), encoded by IDP1. PMID 1989987, 8099357.

Genes: ACO1, CIT1, CIT3, FUM1, FRD1, IDH1, IDH2, IDP2, MDH1, MDH2, MDH3, KGD2, LPD1, KGD1, KGD4, SDH4, SDH9, SDH3, SDH2, SDH1, SHH4, LSC2, LSC1, IDP1